De Novo Triacylglycerol Biosynthesis TG(20:0/18:3(6Z,9Z,12Z)/24:1(15Z)) (SMP0019236, PW020111)

Organism: Homo sapiens
Category: Metabolite Pathway / Metabolic

Reactions:
1. NADH + Dihydroxyacetone phosphate + Hydrogen Ion => NAD + Glycerol 3-phosphate; catalyst: Glycerol-3-phosphate dehydrogenase [NAD(+)], cytoplasmic (GPD1)
2. Eicosanoyl-CoA + Glycerol 3-phosphate => Coenzyme A + LPA(20:0/0:0); catalyst: Glycerol-3-phosphate acyltransferase 1, mitochondrial (GPAM)
3. LPA(20:0/0:0) + gamma-Linolenoyl-CoA => Coenzyme A + PA(20:0/18:3(6Z,9Z,12Z)); catalyst: 1-acyl-sn-glycerol-3-phosphate acyltransferase alpha (AGPAT1)
4. Water + PA(20:0/18:3(6Z,9Z,12Z)) => Phosphate + DG(20:0/18:3(6Z,9Z,12Z)/0:0); catalyst: Phosphatidate phosphatase LPIN1 (LPIN1)
5. Nervonoyl-CoA + DG(20:0/18:3(6Z,9Z,12Z)/0:0) => Coenzyme A + TG(20:0/18:3(6Z,9Z,12Z)/24:1(15Z)); catalyst: Diacylglycerol O-acyltransferase 1 (DGAT1)

Linked pathways:
Glycolysis via Dihydroxyacetone phosphate

Proteins:
Glycerol-3-phosphate acyltransferase 1, mitochondrial (GPAM, Q9HCL2); Glycerol-3-phosphate dehydrogenase [NAD(+)], cytoplasmic (GPD1, P21695); 1-acyl-sn-glycerol-3-phosphate acyltransferase alpha (AGPAT1, Q99943); Diacylglycerol O-acyltransferase 1 (DGAT1, O75907); Phosphatidate phosphatase LPIN1 (LPIN1, Q14693)

Metabolites:
Coenzyme A; DG(20:0/18:3(6Z,9Z,12Z)/0:0); Dihydroxyacetone phosphate; Eicosanoyl-CoA; Glycerol 3-phosphate; Hydrogen Ion; LPA(20:0/0:0); NAD; NADH; Nervonoyl-CoA; PA(20:0/18:3(6Z,9Z,12Z)); Phosphate; TG(20:0/18:3(6Z,9Z,12Z)/24:1(15Z)); Water; gamma-Linolenoyl-CoA

Summary:
A triglyceride (TG, triacylglycerol, TAG, or triacylglyceride) is an ester derived from glycerol and three fatty acids. Triglycerides are the main constituents of body fat in humans and other animals, as well as vegetable fat. They are also present in the blood to enable the bidirectional transference of adipose fat and blood glucose from the liver, and are a major component of human skin oils. (Wikipedia) De novo biosynthesis of triglycerides is also known as the phosphatidic acid pathway, and it is mainly associated with the liver and adipose tissue. All membrane-localized enzymes are coloured dark green in the image. First, dihydroxyacetone phosphate (or glycerone phosphate) from glycolysis is used by the cytosolic enzyme glycerol-3-phosphate dehydrogenase [NAD(+)] to synthesize sn-glycerol 3-phosphate. Second, the mitochondrial outer membrane enzyme glycerol-3-phosphate acyltransferase esterifies an acyl-group to the sn-1 position of sn-glycerol 3-phosphate to form 1-acyl-sn-glycerol 3-phosphate (lysophosphatidic acid or LPA). The next three steps are localized to the endoplasmic reticulum membrane. The enzyme 1-acyl-sn-glycerol-3-phosphate acyltransferase converts LPA into phosphatidic acid (1,2-diacyl-sn-glycerol 3-phosphate) by esterifying an acyl-group to the sn-2 position of the glycerol backbone. Next, magnesium-dependent phosphatidate phosphatase catalyzes the conversion of phosphatidic acid into diacylglycerol. Last, the enzyme diacylglycerol O-acyltransferase synthesizes triacylglycerol from diacylglycerol and a fatty acyl-CoA.

References:
PMID 18238778, PMID 21873652, PMID 16214399, PMID 8944226, PMID 24549054, PMID 7772607, PMID 14702039, PMID 17974005